Pathway: Amino sugar and nucleotide sugar metabolism - Brucella abortus 63 75
KEGG pathway babt00520
Organism: Brucella abortus 63 75 (Prokaryotes > Bacteria > Alphaproteobacteria > Brucella)
The steps and any description are KEGG's general ones. This genome's genes are matched to them by orthology.
Class: Metabolism > Glycan biosynthesis and metabolism

[UDP-MurNAc biosynthesis, Fru-6P => UDP-MurNAc (module M00995, complete in this genome)]
1. D-Fructose 6-phosphate => D-Glucosamine 6-phosphate. L-Glutamine + D-Fructose 6-phosphate <=> L-Glutamate + D-Glucosamine 6-phosphate (R00768, EC 2.6.1.16). Catalysed by glutamine---fructose-6-phosphate transaminase (isomerizing): glmS (DK49_2611), DK49_2917.
2. D-Glucosamine 6-phosphate <=> alpha-D-Glucosamine 1-phosphate. alpha-D-Glucosamine 1-phosphate <=> D-Glucosamine 6-phosphate (R02060, EC 5.4.2.10). Catalysed by phosphoglucosamine mutase: glmM (DK49_1413).
3. alpha-D-Glucosamine 1-phosphate => N-Acetyl-alpha-D-glucosamine 1-phosphate. Acetyl-CoA + alpha-D-Glucosamine 1-phosphate <=> CoA + N-Acetyl-alpha-D-glucosamine 1-phosphate (R05332, EC 2.3.1.157). Catalysed by bifunctional UDP-N-acetylglucosamine pyrophosphorylase / glucosamine-1-phosphate N-acetyltransferase: glmU (DK49_2612).
4. N-Acetyl-alpha-D-glucosamine 1-phosphate => UDP-N-acetyl-alpha-D-glucosamine. UTP + N-Acetyl-alpha-D-glucosamine 1-phosphate <=> Diphosphate + UDP-N-acetyl-alpha-D-glucosamine (R00416, EC 2.7.7.23). Catalysed by bifunctional UDP-N-acetylglucosamine pyrophosphorylase / glucosamine-1-phosphate N-acetyltransferase: glmU.
5. UDP-N-acetyl-alpha-D-glucosamine => UDP-N-acetyl-3-(1-carboxyvinyl)-D-glucosamine. Phosphoenolpyruvate + UDP-N-acetyl-alpha-D-glucosamine <=> UDP-N-acetyl-3-(1-carboxyvinyl)-D-glucosamine + Orthophosphate (R00660, EC 2.5.1.7). Catalysed by UDP-N-acetylglucosamine 1-carboxyvinyltransferase: murA (DK49_70).
6. UDP-N-acetyl-3-(1-carboxyvinyl)-D-glucosamine => UDP-N-acetylmuramate. UDP-N-acetylmuramate + NAD+ <=> UDP-N-acetyl-3-(1-carboxyvinyl)-D-glucosamine + NADH + H+ (R03191, EC 1.3.1.98). Catalysed by UDP-N-acetylmuramate dehydrogenase: murB (DK49_1170). Alternatively: UDP-N-acetylmuramate + NADP+ <=> UDP-N-acetyl-3-(1-carboxyvinyl)-D-glucosamine + NADPH + H+ (R03192, EC 1.3.1.98). Catalysed by UDP-N-acetylmuramate dehydrogenase: murB.

[UDP-Glc biosynthesis, Glc => UDP-Glc (module M00549, complete in this genome)]
1. alpha-D-Glucose => alpha-D-Glucose 6-phosphate. ATP + alpha-D-Glucose <=> ADP + alpha-D-Glucose 6-phosphate (R01786, EC 2.7.1.2). Catalysed by glucokinase: glk (DK49_3049).
2. alpha-D-Glucose 6-phosphate <=> D-Glucose 1-phosphate. D-Glucose 1-phosphate <=> alpha-D-Glucose 6-phosphate (R00959, EC 5.4.2.2). Catalysed by phosphoglucomutase: pgm (DK49_1927).
3. D-Glucose 1-phosphate <=> UDP-glucose. UTP + D-Glucose 1-phosphate <=> Diphosphate + UDP-glucose (R00289, EC 2.7.7.9). Catalysed by UTP--glucose-1-phosphate uridylyltransferase: galU (DK49_2179).

[UDP-Xyl/L-Ara biosynthesis, UDP-Glc => UDP-Xyl => UDP-L-Ala (module M00997, complete in this genome)]
1. UDP-glucose => UDP-glucuronate. UDP-glucose + H2O + 2 NAD+ <=> UDP-glucuronate + 2 NADH + 2 H+ (R00286, EC 1.1.1.22). Catalysed by UDPglucose 6-dehydrogenase: DK49_2576.
2. UDP-glucuronate => UDP-D-xylose. UDP-glucuronate <=> UDP-D-xylose + CO2 (R01384, EC 4.1.1.35). Catalysed by UDP-glucuronate decarboxylase: DK49_2573.
3. UDP-D-xylose <=> UDP-L-arabinose. UDP-L-arabinose <=> UDP-D-xylose (R01473, EC 5.1.3.5). Catalysed by UDP-arabinose 4-epimerase: galE (DK49_2574).

[GDP-D-Rha4N biosynthesis, Fru-6P => GDP-D-Rha4N (module M01006, complete in this genome)]
1. D-Fructose 6-phosphate <=> D-Mannose 6-phosphate. D-Mannose 6-phosphate <=> D-Fructose 6-phosphate (R00772, EC 5.3.1.8). Catalysed by mannose-1-phosphate guanylyltransferase / mannose-6-phosphate isomerase: DK49_2429; mannose-6-phosphate isomerase: DK49_329.
2. D-Mannose 6-phosphate <=> D-Mannose 1-phosphate (R01818, EC 5.4.2.8). Catalysed by phosphomannomutase: DK49_2430, DK49_327.
3. D-Mannose 1-phosphate <=> GDP-mannose. GTP + D-Mannose 1-phosphate <=> Diphosphate + GDP-mannose (R00885, EC 2.7.7.13). Catalysed by mannose-1-phosphate guanylyltransferase: DK49_328; mannose-1-phosphate guanylyltransferase / mannose-6-phosphate isomerase: DK49_2429.
4. GDP-mannose => GDP-4-dehydro-6-deoxy-D-mannose. GDP-mannose <=> GDP-4-dehydro-6-deoxy-D-mannose + H2O (R00888, EC 4.2.1.47). Catalysed by GDPmannose 4,6-dehydratase: gmd (DK49_316).
5. GDP-4-dehydro-6-deoxy-D-mannose => GDP-4-amino-4,6-dideoxy-alpha-D-mannose. GDP-4-amino-4,6-dideoxy-alpha-D-mannose + 2-Oxoglutarate <=> GDP-4-dehydro-6-deoxy-D-mannose + L-Glutamate (R10460, EC 2.6.1.102). Catalysed by perosamine synthetase: DK49_315.

[UDP-MurNAc biosynthesis, anhMurNAc => UDP-MurNAc (module M00996, partly present)]
1. 1,6-Anhydro-N-acetyl-beta-muramate => N-Acetylmuramic acid 6-phosphate. ATP + 1,6-Anhydro-N-acetyl-beta-muramate + H2O <=> ADP + N-Acetylmuramic acid 6-phosphate (R12755, EC 2.7.1.170). Catalysed by anhydro-N-acetylmuramic acid kinase: DK49_691.
2. N-Acetylmuramic acid 6-phosphate => N-Acetylmuramate. Reaction R11785. No gene is listed for this step.
3. N-Acetylmuramate => N-Acetylmuramic acid alpha-1-phosphate. N-Acetylmuramate + ATP <=> N-Acetylmuramic acid alpha-1-phosphate + ADP (R11024, EC 2.7.1.221). Catalysed by N-acetylmuramate 1-kinase: DK49_1789.
4. N-Acetylmuramic acid alpha-1-phosphate => UDP-N-acetylmuramate. N-Acetylmuramic acid alpha-1-phosphate + UTP <=> UDP-N-acetylmuramate + Diphosphate (R11025, EC 2.7.7.99). Catalysed by N-acetyl-alpha-D-muramate 1-phosphate uridylyltransferase: DK49_1790.

[Further reactions]
UDP-glucose <=> UDP-alpha-D-galactose (R00291, EC 5.1.3.2). Catalysed by UDP-glucose 4-epimerase: galE (DK49_828).
N-Acetyl-D-mannosamine => N-Acetyl-D-mannosamine 6-phosphate. ATP + N-Acetyl-D-mannosamine <=> ADP + N-Acetyl-D-mannosamine 6-phosphate (R02705, EC 2.7.1.60). Catalysed by N-acetylmannosamine-6-phosphate 2-epimerase / N-acetylmannosamine kinase: DK49_2473.
N-Acetyl-D-mannosamine 6-phosphate <=> N-Acetyl-D-glucosamine 6-phosphate. N-Acetyl-D-glucosamine 6-phosphate <=> N-Acetyl-D-mannosamine 6-phosphate (R02087, EC 5.1.3.9). Catalysed by N-acetylmannosamine-6-phosphate 2-epimerase / N-acetylmannosamine kinase: DK49_2473.
N-Acetyl-D-glucosamine 6-phosphate => D-Glucosamine 6-phosphate. N-Acetyl-D-glucosamine 6-phosphate + H2O <=> D-Glucosamine 6-phosphate + Acetate (R02059, EC 3.5.1.25). Catalysed by N-acetylglucosamine-6-phosphate deacetylase: nagA (DK49_2916).
N-Acetyl-D-glucosamine => N-Acetyl-alpha-D-glucosamine 1-phosphate. N-Acetyl-D-glucosamine + ATP <=> N-Acetyl-alpha-D-glucosamine 1-phosphate + ADP (R08968, EC 2.7.1.162, 2.7.1.-). Catalysed by N-acetylmuramate 1-kinase: DK49_1789.
D-Glucosamine => D-Glucosamine 6-phosphate. ATP + D-Glucosamine <=> ADP + D-Glucosamine 6-phosphate (R01961, EC 2.7.1.8). Catalysed by glucosamine kinase: DK49_2549, DK49_3120.
Chitobiose => N-Acetyl-D-glucosamine. Chitobiose + H2O <=> 2 N-Acetyl-D-glucosamine (R00022, EC 3.2.1.52). Catalysed by beta-N-acetylhexosaminidase: DK49_647.
alpha-D-Glucose 6-phosphate <=> beta-D-Fructose 6-phosphate (R02740, EC 5.3.1.9). Catalysed by glucose-6-phosphate isomerase: DK49_99.
alpha-D-Glucose 6-phosphate <=> D-Fructose 6-phosphate (R13199, EC 5.3.1.9). Catalysed by glucose-6-phosphate isomerase: DK49_99.
D-Mannose => D-Mannose 6-phosphate. Protein N(pi)-phospho-L-histidine + D-Mannose <=> Protein histidine + D-Mannose 6-phosphate (R02630, EC 2.7.1.191). Catalysed by mannose PTS system EIIA component: DK49_1785.
D-Fructose => D-Fructose 6-phosphate. ATP + D-Fructose <=> ADP + D-Fructose 6-phosphate (R00760, EC 2.7.1.4). Catalysed by fructokinase: DK49_1982.

[Modules complete in this genome]
UDP-Glc biosynthesis, Glc => UDP-Glc (M00549)
UDP-GlcNAc biosynthesis, prokaryotes, Fru-6P => UDP-GlcNAc (M00909)
UDP-MurNAc biosynthesis, Fru-6P => UDP-MurNAc (M00995)
UDP-Xyl/L-Ara biosynthesis, UDP-Glc => UDP-Xyl => UDP-L-Ala (M00997)
GDP-D-Rha4N biosynthesis, Fru-6P => GDP-D-Rha4N (M01006)
GDP-Man biosynthesis, Fru-6P => GDP-Man (M01000)
